A KEGG organism pathway
Organism: Corynebacterium pseudotuberculosis 31 (Prokaryotes > Bacteria > Actinomycetota > Corynebacterium)
Projected from a reference pathway through KEGG orthologs, so not all of it need apply to this organism.

[Reactions]
  Trinitrotoluene => 4-Hydroxylamino-2,6-dinitrotoluene. Trinitrotoluene + 2 NADPH + 2 H+ <=> 4-Hydroxylamino-2,6-dinitrotoluene + 2 NADP+ + H2O (R08014, EC 1.-.-.-). Catalysed by N-ethylmaleimide reductase: CP31_01885.
  Trinitrotoluene => 4-Hydroxylamino-2,6-dinitrotoluene. Trinitrotoluene + 2 NADH + 2 H+ <=> 4-Hydroxylamino-2,6-dinitrotoluene + 2 NAD+ + H2O (R08017, EC 1.-.-.-). Catalysed by N-ethylmaleimide reductase: CP31_01885.
  Trinitrotoluene => 2-Hydroxylamino-4,6-dinitrotoluene. Trinitrotoluene + 2 NADH + 2 H+ <=> 2-Hydroxylamino-4,6-dinitrotoluene + 2 NAD+ + H2O (R08042, EC 1.-.-.-). Catalysed by N-ethylmaleimide reductase: CP31_01885.

Name of this pathway: Nitrotoluene degradation - Corynebacterium pseudotuberculosis 31
KEGG pathway cop00633
Class: Metabolism > Xenobiotics biodegradation and metabolism
